A KEGG organism pathway
Organism: Drosophila miranda (Eukaryotes > Animals > Insects > Diptera)
Derived from the reference map by orthology, which does not show that the pathway is active here.

Reaction sequence 1
Step 1: Acetyl-[acyl-carrier protein] + Malonyl-[acyl-carrier protein] => Acetoacetyl-[acp]. Acetyl-[acyl-carrier protein] + Malonyl-[acyl-carrier protein] <=> Acetoacetyl-[acp] + CO2 + Acyl-carrier protein (R04355, EC 2.3.1.179, 2.3.1.85). Catalysed by fatty acid synthase, animal type: FASN3 (108154969), FASN2 (108162261), FASN1 (108162262); 3-oxoacyl-[acyl-carrier-protein] synthase II: 108155480.
Step 2: Acetoacetyl-[acp] => (3R)-3-Hydroxybutanoyl-[acyl-carrier protein]. (3R)-3-Hydroxybutanoyl-[acyl-carrier protein] + NADP+ <=> Acetoacetyl-[acp] + NADPH + H+ (R04533, EC 2.3.1.85). Catalysed by fatty acid synthase, animal type: FASN3, FASN2, FASN1.
Step 3: (3R)-3-Hydroxybutanoyl-[acyl-carrier protein] => But-2-enoyl-[acyl-carrier protein]. (3R)-3-Hydroxybutanoyl-[acyl-carrier protein] <=> But-2-enoyl-[acyl-carrier protein] + H2O (R04428, EC 2.3.1.85). Catalysed by fatty acid synthase, animal type: FASN3, FASN2, FASN1.
Step 4: But-2-enoyl-[acyl-carrier protein] => Butyryl-[acp]. Butyryl-[acp] + NADP+ <=> But-2-enoyl-[acyl-carrier protein] + NADPH + H+ (R04430, EC 2.3.1.85, 1.3.1.-). Catalysed by fatty acid synthase, animal type: FASN3, FASN2, FASN1; mitochondrial enoyl-[acyl-carrier protein] reductase / trans-2-enoyl-CoA reductase: 108159140, 117193641.
Step 5: Butyryl-[acp] + Malonyl-[acyl-carrier protein] => 3-Oxohexanoyl-[acp]. Butyryl-[acp] + Malonyl-[acyl-carrier protein] <=> 3-Oxohexanoyl-[acp] + CO2 + Acyl-carrier protein (R04952, EC 2.3.1.179, 2.3.1.85). Catalysed by fatty acid synthase, animal type: FASN3, FASN2, FASN1; 3-oxoacyl-[acyl-carrier-protein] synthase II: 108155480.
Step 6: 3-Oxohexanoyl-[acp] => (3R)-3-Hydroxyhexanoyl-[acyl-carrier protein]. (3R)-3-Hydroxyhexanoyl-[acyl-carrier protein] + NADP+ <=> 3-Oxohexanoyl-[acp] + NADPH + H+ (R04953, EC 2.3.1.85). Catalysed by fatty acid synthase, animal type: FASN3, FASN2, FASN1.
Step 7: (3R)-3-Hydroxyhexanoyl-[acyl-carrier protein] => trans-Hex-2-enoyl-[acp]. (3R)-3-Hydroxyhexanoyl-[acyl-carrier protein] <=> trans-Hex-2-enoyl-[acp] + H2O (R04954, EC 2.3.1.85). Catalysed by fatty acid synthase, animal type: FASN3, FASN2, FASN1.
Step 8: trans-Hex-2-enoyl-[acp] => Hexanoyl-[acp]. Hexanoyl-[acp] + NADP+ <=> trans-Hex-2-enoyl-[acp] + NADPH + H+ (R04956, EC 2.3.1.85, 1.3.1.-). Catalysed by fatty acid synthase, animal type: FASN3, FASN2, FASN1; mitochondrial enoyl-[acyl-carrier protein] reductase / trans-2-enoyl-CoA reductase: 108159140, 117193641.
Step 9: Hexanoyl-[acp] + Malonyl-[acyl-carrier protein] => 3-Oxooctanoyl-[acp]. Hexanoyl-[acp] + Malonyl-[acyl-carrier protein] <=> 3-Oxooctanoyl-[acp] + CO2 + Acyl-carrier protein (R04957, EC 2.3.1.179, 2.3.1.85). Catalysed by fatty acid synthase, animal type: FASN3, FASN2, FASN1; 3-oxoacyl-[acyl-carrier-protein] synthase II: 108155480.
Step 10: 3-Oxooctanoyl-[acp] => (3R)-3-Hydroxyoctanoyl-[acyl-carrier protein]. (3R)-3-Hydroxyoctanoyl-[acyl-carrier protein] + NADP+ <=> 3-Oxooctanoyl-[acp] + NADPH + H+ (R04536, EC 2.3.1.85). Catalysed by fatty acid synthase, animal type: FASN3, FASN2, FASN1.
Step 11: (3R)-3-Hydroxyoctanoyl-[acyl-carrier protein] => trans-Oct-2-enoyl-[acp]. (3R)-3-Hydroxyoctanoyl-[acyl-carrier protein] <=> trans-Oct-2-enoyl-[acp] + H2O (R04537, EC 2.3.1.85). Catalysed by fatty acid synthase, animal type: FASN3, FASN2, FASN1.
Step 12: trans-Oct-2-enoyl-[acp] => Octanoyl-[acp]. Octanoyl-[acp] + NADP+ <=> trans-Oct-2-enoyl-[acp] + NADPH + H+ (R04959, EC 2.3.1.85, 1.3.1.-). Catalysed by fatty acid synthase, animal type: FASN3, FASN2, FASN1; mitochondrial enoyl-[acyl-carrier protein] reductase / trans-2-enoyl-CoA reductase: 108159140, 117193641.
Step 13: Octanoyl-[acp] + Malonyl-[acyl-carrier protein] => 3-Oxodecanoyl-[acp]. Octanoyl-[acp] + Malonyl-[acyl-carrier protein] <=> 3-Oxodecanoyl-[acp] + CO2 + Acyl-carrier protein (R04960, EC 2.3.1.179, 2.3.1.85). Catalysed by fatty acid synthase, animal type: FASN3, FASN2, FASN1; 3-oxoacyl-[acyl-carrier-protein] synthase II: 108155480.
Step 14: 3-Oxodecanoyl-[acp] => (3R)-3-Hydroxydecanoyl-[acyl-carrier protein]. (3R)-3-Hydroxydecanoyl-[acyl-carrier protein] + NADP+ <=> 3-Oxodecanoyl-[acp] + NADPH (R04534, EC 2.3.1.85). Catalysed by fatty acid synthase, animal type: FASN3, FASN2, FASN1.
Step 15: (3R)-3-Hydroxydecanoyl-[acyl-carrier protein] => trans-Dec-2-enoyl-[acp]. (3R)-3-Hydroxydecanoyl-[acyl-carrier protein] <=> trans-Dec-2-enoyl-[acp] + H2O (R04535, EC 2.3.1.85). Catalysed by fatty acid synthase, animal type: FASN3, FASN2, FASN1.
Step 16: trans-Dec-2-enoyl-[acp] => Decanoyl-[acp]. Decanoyl-[acp] + NADP+ <=> trans-Dec-2-enoyl-[acp] + NADPH + H+ (R04962, EC 2.3.1.85, 1.3.1.-). Catalysed by fatty acid synthase, animal type: FASN3, FASN2, FASN1; mitochondrial enoyl-[acyl-carrier protein] reductase / trans-2-enoyl-CoA reductase: 108159140, 117193641.
Step 17: Decanoyl-[acp] + Malonyl-[acyl-carrier protein] => 3-Oxododecanoyl-[acp]. Decanoyl-[acp] + Malonyl-[acyl-carrier protein] <=> 3-Oxododecanoyl-[acp] + CO2 + Acyl-carrier protein (R04963, EC 2.3.1.179, 2.3.1.85). Catalysed by fatty acid synthase, animal type: FASN3, FASN2, FASN1; 3-oxoacyl-[acyl-carrier-protein] synthase II: 108155480.
Step 18: 3-Oxododecanoyl-[acp] => (3R)-3-Hydroxydodecanoyl-[acyl-carrier protein]. (3R)-3-Hydroxydodecanoyl-[acyl-carrier protein] + NADP+ <=> 3-Oxododecanoyl-[acp] + NADPH + H+ (R04964, EC 2.3.1.85). Catalysed by fatty acid synthase, animal type: FASN3, FASN2, FASN1.
Step 19: (3R)-3-Hydroxydodecanoyl-[acyl-carrier protein] => trans-Dodec-2-enoyl-[acp]. (3R)-3-Hydroxydodecanoyl-[acyl-carrier protein] <=> trans-Dodec-2-enoyl-[acp] + H2O (R04965, EC 2.3.1.85). Catalysed by fatty acid synthase, animal type: FASN3, FASN2, FASN1.
Step 20: trans-Dodec-2-enoyl-[acp] => Dodecanoyl-[acyl-carrier protein]. Dodecanoyl-[acyl-carrier protein] + NADP+ <=> trans-Dodec-2-enoyl-[acp] + NADPH + H+ (R04725, EC 2.3.1.85, 1.3.1.-). Catalysed by fatty acid synthase, animal type: FASN3, FASN2, FASN1; mitochondrial enoyl-[acyl-carrier protein] reductase / trans-2-enoyl-CoA reductase: 108159140, 117193641.
Step 21: Dodecanoyl-[acyl-carrier protein] + Malonyl-[acyl-carrier protein] => 3-Oxotetradecanoyl-[acp]. Dodecanoyl-[acyl-carrier protein] + Malonyl-[acyl-carrier protein] <=> 3-Oxotetradecanoyl-[acp] + CO2 + Acyl-carrier protein (R04726, EC 2.3.1.179, 2.3.1.85). Catalysed by fatty acid synthase, animal type: FASN3, FASN2, FASN1; 3-oxoacyl-[acyl-carrier-protein] synthase II: 108155480.
Step 22: 3-Oxotetradecanoyl-[acp] => (3R)-3-Hydroxytetradecanoyl-[acyl-carrier protein]. (3R)-3-Hydroxytetradecanoyl-[acyl-carrier protein] + NADP+ <=> 3-Oxotetradecanoyl-[acp] + NADPH + H+ (R04566, EC 2.3.1.85). Catalysed by fatty acid synthase, animal type: FASN3, FASN2, FASN1.
Step 23: (3R)-3-Hydroxytetradecanoyl-[acyl-carrier protein] => trans-Tetradec-2-enoyl-[acp]. (3R)-3-Hydroxytetradecanoyl-[acyl-carrier protein] <=> trans-Tetradec-2-enoyl-[acp] + H2O (R04568, EC 2.3.1.85). Catalysed by fatty acid synthase, animal type: FASN3, FASN2, FASN1.
Step 24: trans-Tetradec-2-enoyl-[acp] => Tetradecanoyl-[acp]. Tetradecanoyl-[acp] + NADP+ <=> trans-Tetradec-2-enoyl-[acp] + NADPH + H+ (R04967, EC 2.3.1.85, 1.3.1.-). Catalysed by fatty acid synthase, animal type: FASN3, FASN2, FASN1; mitochondrial enoyl-[acyl-carrier protein] reductase / trans-2-enoyl-CoA reductase: 108159140, 117193641.
Step 25: Tetradecanoyl-[acp] + Malonyl-[acyl-carrier protein] => 3-Oxohexadecanoyl-[acp]. Tetradecanoyl-[acp] + Malonyl-[acyl-carrier protein] <=> 3-Oxohexadecanoyl-[acp] + CO2 + Acyl-carrier protein (R04968, EC 2.3.1.179, 2.3.1.85). Catalysed by fatty acid synthase, animal type: FASN3, FASN2, FASN1; 3-oxoacyl-[acyl-carrier-protein] synthase II: 108155480.
Step 26: 3-Oxohexadecanoyl-[acp] => (3R)-3-Hydroxypalmitoyl-[acyl-carrier protein]. (3R)-3-Hydroxypalmitoyl-[acyl-carrier protein] + NADP+ <=> 3-Oxohexadecanoyl-[acp] + NADPH + H+ (R04543, EC 2.3.1.85). Catalysed by fatty acid synthase, animal type: FASN3, FASN2, FASN1.
Step 27: (3R)-3-Hydroxypalmitoyl-[acyl-carrier protein] => trans-Hexadec-2-enoyl-[acp]. (3R)-3-Hydroxypalmitoyl-[acyl-carrier protein] <=> trans-Hexadec-2-enoyl-[acp] + H2O (R04544, EC 2.3.1.85). Catalysed by fatty acid synthase, animal type: FASN3, FASN2, FASN1.
Step 28: trans-Hexadec-2-enoyl-[acp] => Hexadecanoyl-[acp]. Hexadecanoyl-[acp] + NADP+ <=> trans-Hexadec-2-enoyl-[acp] + NADPH + H+ (R04970, EC 2.3.1.85, 1.3.1.-). Catalysed by fatty acid synthase, animal type: FASN3, FASN2, FASN1; mitochondrial enoyl-[acyl-carrier protein] reductase / trans-2-enoyl-CoA reductase: 108159140, 117193641.

Reaction sequence 2 (genes listed for only part of it)
Step 1: Palmitoyl-CoA => trans-Hexadec-2-enoyl-CoA. Palmitoyl-CoA + FAD <=> trans-Hexadec-2-enoyl-CoA + FADH2 (R01279, EC 1.3.3.6, 1.3.8.7, 1.3.8.9). Catalysed by acyl-CoA oxidase: 108154592, 108159574, Acox57D-d (108159984), Acox57D-p (108160232), Acox3 (108161353), 108163431, ACOX1 (117188117); acyl-CoA dehydrogenase: Mcad (108151814); very long chain acyl-CoA dehydrogenase: Acadvl (117188910).
Step 2: trans-Hexadec-2-enoyl-CoA <=> (S)-3-Hydroxyhexadecanoyl-CoA. (S)-3-Hydroxyhexadecanoyl-CoA <=> trans-Hexadec-2-enoyl-CoA + H2O (R04738, EC 4.2.1.17). Catalysed by enoyl-CoA hydratase: Echs1 (108160619), 117193972; enoyl-CoA hydratase / long-chain 3-hydroxyacyl-CoA dehydrogenase: Mtpalpha (108161786).
Step 3: (S)-3-Hydroxyhexadecanoyl-CoA <=> 3-Oxopalmitoyl-CoA. (S)-3-Hydroxyhexadecanoyl-CoA + NAD+ <=> 3-Oxopalmitoyl-CoA + NADH + H+ (R04737, EC 1.1.1.211). Catalysed by enoyl-CoA hydratase / long-chain 3-hydroxyacyl-CoA dehydrogenase: Mtpalpha.
Step 4: 3-Oxopalmitoyl-CoA <=> Tetradecanoyl-CoA + Acetyl-CoA. Tetradecanoyl-CoA + Acetyl-CoA <=> CoA + 3-Oxopalmitoyl-CoA (R03991, EC 2.3.1.16). Catalysed by acetyl-CoA acyltransferase 2: yip2 (108162053); acetyl-CoA acyltransferase: 108160578, 117188168.
Step 5: Tetradecanoyl-CoA => trans-Tetradec-2-enoyl-CoA. Tetradecanoyl-CoA + FAD <=> trans-Tetradec-2-enoyl-CoA + FADH2 (R03990, EC 1.3.3.6, 1.3.8.7, 1.3.8.9). Catalysed by acyl-CoA oxidase: 108154592, 108159574, Acox57D-d, Acox57D-p, Acox3, 108163431, ACOX1; acyl-CoA dehydrogenase: Mcad; very long chain acyl-CoA dehydrogenase: Acadvl.
Step 6: trans-Tetradec-2-enoyl-CoA <=> (S)-3-Hydroxytetradecanoyl-CoA. (S)-3-Hydroxytetradecanoyl-CoA <=> trans-Tetradec-2-enoyl-CoA + H2O (R04740, EC 4.2.1.17). Catalysed by enoyl-CoA hydratase: Echs1, 117193972; enoyl-CoA hydratase / long-chain 3-hydroxyacyl-CoA dehydrogenase: Mtpalpha.
Step 7: (S)-3-Hydroxytetradecanoyl-CoA <=> 3-Oxotetradecanoyl-CoA. (S)-3-Hydroxytetradecanoyl-CoA + NAD+ <=> 3-Oxotetradecanoyl-CoA + NADH (R04739, EC 1.1.1.211). Catalysed by enoyl-CoA hydratase / long-chain 3-hydroxyacyl-CoA dehydrogenase: Mtpalpha.
Step 8: 3-Oxotetradecanoyl-CoA <=> Lauroyl-CoA + Acetyl-CoA. Lauroyl-CoA + Acetyl-CoA <=> CoA + 3-Oxotetradecanoyl-CoA (R03858, EC 2.3.1.16). Catalysed by acetyl-CoA acyltransferase 2: yip2; acetyl-CoA acyltransferase: 108160578, 117188168.
Step 9: Lauroyl-CoA => 2-trans-Dodecenoyl-CoA. Lauroyl-CoA + FAD <=> 2-trans-Dodecenoyl-CoA + FADH2 (R03857, EC 1.3.3.6, 1.3.8.7). Catalysed by acyl-CoA oxidase: 108154592, 108159574, Acox57D-d, Acox57D-p, Acox3, 108163431, ACOX1; acyl-CoA dehydrogenase: Mcad.
Step 10: 2-trans-Dodecenoyl-CoA <=> (S)-3-Hydroxydodecanoyl-CoA. (S)-3-Hydroxydodecanoyl-CoA <=> 2-trans-Dodecenoyl-CoA + H2O (R04170, EC 4.2.1.17). Catalysed by enoyl-CoA hydratase: Echs1, 117193972; enoyl-CoA hydratase / long-chain 3-hydroxyacyl-CoA dehydrogenase: Mtpalpha.
Step 11: (S)-3-Hydroxydodecanoyl-CoA <=> 3-Oxododecanoyl-CoA. (S)-3-Hydroxydodecanoyl-CoA + NAD+ <=> 3-Oxododecanoyl-CoA + NADH + H+ (R04741, EC 1.1.1.211). Catalysed by enoyl-CoA hydratase / long-chain 3-hydroxyacyl-CoA dehydrogenase: Mtpalpha.
Step 12: 3-Oxododecanoyl-CoA <=> Decanoyl-CoA + Acetyl-CoA. Decanoyl-CoA + Acetyl-CoA <=> CoA + 3-Oxododecanoyl-CoA (R04742, EC 2.3.1.16). Catalysed by acetyl-CoA acyltransferase 2: yip2; acetyl-CoA acyltransferase: 108160578, 117188168.
Step 13: Decanoyl-CoA => trans-Dec-2-enoyl-CoA. Decanoyl-CoA + FAD <=> trans-Dec-2-enoyl-CoA + FADH2 (R04754, EC 1.3.3.6, 1.3.8.7). Catalysed by acyl-CoA oxidase: 108154592, 108159574, Acox57D-d, Acox57D-p, Acox3, 108163431, ACOX1; acyl-CoA dehydrogenase: Mcad.
Step 14: trans-Dec-2-enoyl-CoA <=> (S)-Hydroxydecanoyl-CoA. (S)-Hydroxydecanoyl-CoA <=> trans-Dec-2-enoyl-CoA + H2O (R04744, EC 4.2.1.17). Catalysed by enoyl-CoA hydratase: Echs1, 117193972; enoyl-CoA hydratase / long-chain 3-hydroxyacyl-CoA dehydrogenase: Mtpalpha.
Step 15: (S)-Hydroxydecanoyl-CoA <=> 3-Oxodecanoyl-CoA. (S)-Hydroxydecanoyl-CoA + NAD+ <=> 3-Oxodecanoyl-CoA + NADH + H+ (R04743, EC 1.1.1.211). Catalysed by enoyl-CoA hydratase / long-chain 3-hydroxyacyl-CoA dehydrogenase: Mtpalpha.
Step 16: 3-Oxodecanoyl-CoA <=> Octanoyl-CoA + Acetyl-CoA. Octanoyl-CoA + Acetyl-CoA <=> CoA + 3-Oxodecanoyl-CoA (R03778, EC 2.3.1.16). Catalysed by acetyl-CoA acyltransferase 2: yip2; acetyl-CoA acyltransferase: 108160578, 117188168.
Step 17: Octanoyl-CoA => trans-Oct-2-enoyl-CoA. Octanoyl-CoA + FAD <=> trans-Oct-2-enoyl-CoA + FADH2 (R03777, EC 1.3.3.6, 1.3.8.7). Catalysed by acyl-CoA oxidase: 108154592, 108159574, Acox57D-d, Acox57D-p, Acox3, 108163431, ACOX1; acyl-CoA dehydrogenase: Mcad.
Step 18: trans-Oct-2-enoyl-CoA <=> (S)-3-Hydroxyoctanoyl-CoA. (S)-3-Hydroxyoctanoyl-CoA <=> trans-Oct-2-enoyl-CoA + H2O (R04746, EC 4.2.1.17). Catalysed by enoyl-CoA hydratase: Echs1, 117193972; enoyl-CoA hydratase / long-chain 3-hydroxyacyl-CoA dehydrogenase: Mtpalpha.
Step 19: (S)-3-Hydroxyoctanoyl-CoA <=> 3-Oxooctanoyl-CoA. (S)-3-Hydroxyoctanoyl-CoA + NAD+ <=> 3-Oxooctanoyl-CoA + NADH + H+ (R04745, EC 1.1.1.211). Catalysed by enoyl-CoA hydratase / long-chain 3-hydroxyacyl-CoA dehydrogenase: Mtpalpha.
Step 20: 3-Oxooctanoyl-CoA <=> Hexanoyl-CoA + Acetyl-CoA. Hexanoyl-CoA + Acetyl-CoA <=> CoA + 3-Oxooctanoyl-CoA (R04747, EC 2.3.1.16). Catalysed by acetyl-CoA acyltransferase 2: yip2; acetyl-CoA acyltransferase: 108160578, 117188168.
Step 21: Hexanoyl-CoA => trans-Hex-2-enoyl-CoA. Hexanoyl-CoA + FAD <=> trans-Hex-2-enoyl-CoA + FADH2 (R04751, EC 1.3.3.6, 1.3.8.1, 1.3.8.5, 1.3.8.7). Catalysed by acyl-CoA oxidase: 108154592, 108159574, Acox57D-d, Acox57D-p, Acox3, 108163431, ACOX1; butyryl-CoA dehydrogenase: Arc42 (108155181), 108157787; acyl-CoA dehydrogenase: Mcad; short-chain 2-methylacyl-CoA dehydrogenase: 108153425.
Step 22: trans-Hex-2-enoyl-CoA <=> (S)-Hydroxyhexanoyl-CoA. (S)-Hydroxyhexanoyl-CoA <=> trans-Hex-2-enoyl-CoA + H2O (R04749, EC 4.2.1.17). Catalysed by enoyl-CoA hydratase: Echs1, 117193972; enoyl-CoA hydratase / long-chain 3-hydroxyacyl-CoA dehydrogenase: Mtpalpha.
Step 23: (S)-Hydroxyhexanoyl-CoA <=> 3-Oxohexanoyl-CoA. (S)-Hydroxyhexanoyl-CoA + NAD+ <=> 3-Oxohexanoyl-CoA + NADH + H+ (R04748, EC 1.1.1.211). Catalysed by enoyl-CoA hydratase / long-chain 3-hydroxyacyl-CoA dehydrogenase: Mtpalpha.
Step 24: 3-Oxohexanoyl-CoA <=> Butanoyl-CoA + Acetyl-CoA. Acetyl-CoA + Butanoyl-CoA <=> CoA + 3-Oxohexanoyl-CoA (R01177, EC 2.3.1.16, 2.3.1.9). Catalysed by acetyl-CoA C-acetyltransferase: Acat2 (108151204), Acat1 (108155958); acetyl-CoA acyltransferase 2: yip2; acetyl-CoA acyltransferase: 108160578, 117188168.
Step 25: Butanoyl-CoA <=> Crotonoyl-CoA. Butanoyl-CoA + FAD <=> FADH2 + Crotonoyl-CoA (R01175, EC 1.3.3.6, 1.3.8.1, 1.3.8.7). Catalysed by acyl-CoA oxidase: 108154592, 108159574, Acox57D-d, Acox57D-p, Acox3, 108163431, ACOX1; butyryl-CoA dehydrogenase: Arc42, 108157787; acyl-CoA dehydrogenase: Mcad; short-chain 2-methylacyl-CoA dehydrogenase: 108153425.
Step 26: Crotonoyl-CoA <=> (S)-3-Hydroxybutanoyl-CoA. (S)-3-Hydroxybutanoyl-CoA <=> Crotonoyl-CoA + H2O (R03026, EC 4.2.1.17). Catalysed by enoyl-CoA hydratase: Echs1, 117193972; enoyl-CoA hydratase / long-chain 3-hydroxyacyl-CoA dehydrogenase: Mtpalpha.
Step 27: (S)-3-Hydroxybutanoyl-CoA <=> Acetoacetyl-CoA. Reaction R01975. No gene is listed for this step.
Step 28: Acetoacetyl-CoA <=> Acetyl-CoA. 2 Acetyl-CoA <=> CoA + Acetoacetyl-CoA (R00238, EC 2.3.1.16, 2.3.1.9). Catalysed by acetyl-CoA C-acetyltransferase: Acat2, Acat1; acetyl-CoA acyltransferase 2: yip2; acetyl-CoA acyltransferase: 108160578, 117188168.

Reaction sequence 3
Step 1: Acyl-CoA + Acetyl-CoA => 3-Oxoacyl-CoA. Acyl-CoA + Acetyl-CoA <=> CoA + 3-Oxoacyl-CoA (R00391, EC 2.3.1.16). Catalysed by acetyl-CoA acyltransferase 2: yip2; acetyl-CoA acyltransferase: 108160578, 117188168.
Step 2: 3-Oxoacyl-CoA => (3S)-3-Hydroxyacyl-CoA. (3S)-3-Hydroxyacyl-CoA + NAD+ <=> 3-Oxoacyl-CoA + NADH + H+ (R01778, EC 1.1.1.211). Catalysed by enoyl-CoA hydratase / long-chain 3-hydroxyacyl-CoA dehydrogenase: Mtpalpha.
Step 3: (3S)-3-Hydroxyacyl-CoA => trans-2,3-Dehydroacyl-CoA. (3S)-3-Hydroxyacyl-CoA <=> trans-2,3-Dehydroacyl-CoA + H2O (R02685, EC 4.2.1.17). Catalysed by enoyl-CoA hydratase: Echs1, 117193972; enoyl-CoA hydratase / long-chain 3-hydroxyacyl-CoA dehydrogenase: Mtpalpha.
Step 4: trans-2,3-Dehydroacyl-CoA => Acyl-CoA. Acyl-CoA + NADP+ <=> trans-2,3-Dehydroacyl-CoA + NADPH + H+ (R07162, EC 1.3.1.38). Catalysed by mitochondrial enoyl-[acyl-carrier protein] reductase / trans-2-enoyl-CoA reductase: 108159140, 117193641.
Step 5: From the substrate of step 1: Butanoyl-CoA + Acetyl-CoA <=> 3-Oxohexanoyl-CoA. Reaction R01177 (Acat2, Acat1, yip2, 108160578, 117188168), as in step 24 of reaction sequence 2.
Step 6: 3-Oxohexanoyl-CoA <=> (S)-Hydroxyhexanoyl-CoA. Reaction R04748 (Mtpalpha), as in step 23 of reaction sequence 2.
Step 7: (S)-Hydroxyhexanoyl-CoA <=> trans-Hex-2-enoyl-CoA. Reaction R04749 (Echs1, 117193972, Mtpalpha), as in step 22 of reaction sequence 2.
Step 8: trans-Hex-2-enoyl-CoA => Hexanoyl-CoA. trans-Hex-2-enoyl-CoA + NADPH + H+ <=> Hexanoyl-CoA + NADP+ (R06985, EC 1.3.1.38). Catalysed by mitochondrial enoyl-[acyl-carrier protein] reductase / trans-2-enoyl-CoA reductase: 108159140, 117193641.
Step 9: Hexanoyl-CoA + Acetyl-CoA <=> 3-Oxooctanoyl-CoA. Reaction R04747 (yip2, 108160578, 117188168), as in step 20 of reaction sequence 2.
Step 10: 3-Oxooctanoyl-CoA <=> (S)-3-Hydroxyoctanoyl-CoA. Reaction R04745 (Mtpalpha), as in step 19 of reaction sequence 2.
Step 11: (S)-3-Hydroxyoctanoyl-CoA <=> trans-Oct-2-enoyl-CoA. Reaction R04746 (Echs1, 117193972, Mtpalpha), as in step 18 of reaction sequence 2.
Step 12: trans-Oct-2-enoyl-CoA => Octanoyl-CoA. Octanoyl-CoA + NADP+ <=> trans-Oct-2-enoyl-CoA + NADPH + H+ (R03776, EC 1.3.1.38). Catalysed by mitochondrial enoyl-[acyl-carrier protein] reductase / trans-2-enoyl-CoA reductase: 108159140, 117193641.
Step 13: Octanoyl-CoA + Acetyl-CoA <=> 3-Oxodecanoyl-CoA. Reaction R03778 (yip2, 108160578, 117188168), as in step 16 of reaction sequence 2.
Step 14: 3-Oxodecanoyl-CoA <=> (S)-Hydroxydecanoyl-CoA. Reaction R04743 (Mtpalpha), as in step 15 of reaction sequence 2.
Step 15: (S)-Hydroxydecanoyl-CoA <=> trans-Dec-2-enoyl-CoA. Reaction R04744 (Echs1, 117193972, Mtpalpha), as in step 14 of reaction sequence 2.
Step 16: trans-Dec-2-enoyl-CoA => Decanoyl-CoA. Decanoyl-CoA + NADP+ <=> trans-Dec-2-enoyl-CoA + NADPH + H+ (R04753, EC 1.3.1.38). Catalysed by mitochondrial enoyl-[acyl-carrier protein] reductase / trans-2-enoyl-CoA reductase: 108159140, 117193641.
Step 17: Decanoyl-CoA + Acetyl-CoA <=> 3-Oxododecanoyl-CoA. Reaction R04742 (yip2, 108160578, 117188168), as in step 12 of reaction sequence 2.
Step 18: 3-Oxododecanoyl-CoA <=> (S)-3-Hydroxydodecanoyl-CoA. Reaction R04741 (Mtpalpha), as in step 11 of reaction sequence 2.
Step 19: (S)-3-Hydroxydodecanoyl-CoA <=> 2-trans-Dodecenoyl-CoA. Reaction R04170 (Echs1, 117193972, Mtpalpha), as in step 10 of reaction sequence 2.
Step 20: 2-trans-Dodecenoyl-CoA => Lauroyl-CoA. Lauroyl-CoA + NADP+ <=> 2-trans-Dodecenoyl-CoA + NADPH + H+ (R03856, EC 1.3.1.38). Catalysed by mitochondrial enoyl-[acyl-carrier protein] reductase / trans-2-enoyl-CoA reductase: 108159140, 117193641.
Step 21: Lauroyl-CoA + Acetyl-CoA <=> 3-Oxotetradecanoyl-CoA. Reaction R03858 (yip2, 108160578, 117188168), as in step 8 of reaction sequence 2.
Step 22: 3-Oxotetradecanoyl-CoA <=> (S)-3-Hydroxytetradecanoyl-CoA. Reaction R04739 (Mtpalpha), as in step 7 of reaction sequence 2.
Step 23: (S)-3-Hydroxytetradecanoyl-CoA <=> trans-Tetradec-2-enoyl-CoA. Reaction R04740 (Echs1, 117193972, Mtpalpha), as in step 6 of reaction sequence 2.
Step 24: trans-Tetradec-2-enoyl-CoA => Tetradecanoyl-CoA. Tetradecanoyl-CoA + NADP+ <=> trans-Tetradec-2-enoyl-CoA + NADPH + H+ (R03989, EC 1.3.1.38). Catalysed by mitochondrial enoyl-[acyl-carrier protein] reductase / trans-2-enoyl-CoA reductase: 108159140, 117193641.
Step 25: Tetradecanoyl-CoA + Acetyl-CoA <=> 3-Oxopalmitoyl-CoA. Reaction R03991 (yip2, 108160578, 117188168), as in step 4 of reaction sequence 2.
Step 26: 3-Oxopalmitoyl-CoA <=> (S)-3-Hydroxyhexadecanoyl-CoA. Reaction R04737 (Mtpalpha), as in step 3 of reaction sequence 2.
Step 27: (S)-3-Hydroxyhexadecanoyl-CoA <=> trans-Hexadec-2-enoyl-CoA. Reaction R04738 (Echs1, 117193972, Mtpalpha), as in step 2 of reaction sequence 2.
Step 28: trans-Hexadec-2-enoyl-CoA => Palmitoyl-CoA. Palmitoyl-CoA + NADP+ <=> trans-Hexadec-2-enoyl-CoA + NADPH + H+ (R01278, EC 1.3.1.38). Catalysed by mitochondrial enoyl-[acyl-carrier protein] reductase / trans-2-enoyl-CoA reductase: 108159140, 117193641.

Reaction sequence 4
Step 1: (6Z,9Z,12Z,15Z,18Z,21Z)-Tetracosahexaenoyl-CoA => (2E,6Z,9Z,12Z,15Z,18Z,21Z)-Tetracosaheptaenoyl-CoA. (6Z,9Z,12Z,15Z,18Z,21Z)-Tetracosahexaenoyl-CoA + Oxygen <=> (2E,6Z,9Z,12Z,15Z,18Z,21Z)-Tetracosaheptaenoyl-CoA + Hydrogen peroxide (R07934, EC 1.3.3.6). Catalysed by acyl-CoA oxidase: 108154592, 108159574, Acox57D-d, Acox57D-p, Acox3, 108163431, ACOX1.
Step 2: (2E,6Z,9Z,12Z,15Z,18Z,21Z)-Tetracosaheptaenoyl-CoA => (3R,6Z,9Z,12Z,15Z,18Z,21Z)-3-Hydroxytetracosahexaenoyl-CoA. (3R,6Z,9Z,12Z,15Z,18Z,21Z)-3-Hydroxytetracosahexaenoyl-CoA <=> (2E,6Z,9Z,12Z,15Z,18Z,21Z)-Tetracosaheptaenoyl-CoA + H2O (R07935, EC 4.2.1.119). Catalysed by (3R)-3-hydroxyacyl-CoA dehydrogenase / 3a,7a,12a-trihydroxy-5b-cholest-24-enoyl-CoA hydratase / enoyl-CoA hydratase 2: Mfe2 (108161558).
Step 3: (3R,6Z,9Z,12Z,15Z,18Z,21Z)-3-Hydroxytetracosahexaenoyl-CoA => (6Z,9Z,12Z,15Z,18Z,21Z)-3-Oxotetracosahexaenoyl-CoA. (3R,6Z,9Z,12Z,15Z,18Z,21Z)-3-Hydroxytetracosahexaenoyl-CoA + NAD+ <=> (6Z,9Z,12Z,15Z,18Z,21Z)-3-Oxotetracosahexaenoyl-CoA + NADH + H+ (R07936, EC 1.1.1.-). Catalysed by (3R)-3-hydroxyacyl-CoA dehydrogenase / 3a,7a,12a-trihydroxy-5b-cholest-24-enoyl-CoA hydratase / enoyl-CoA hydratase 2: Mfe2.
Step 4: (6Z,9Z,12Z,15Z,18Z,21Z)-3-Oxotetracosahexaenoyl-CoA => (4Z,7Z,10Z,13Z,16Z,19Z)-Docosahexaenoyl-CoA. (4Z,7Z,10Z,13Z,16Z,19Z)-Docosahexaenoyl-CoA + Acetyl-CoA <=> CoA + (6Z,9Z,12Z,15Z,18Z,21Z)-3-Oxotetracosahexaenoyl-CoA (R07937, EC 2.3.1.176). Catalysed by sterol carrier protein 2: ScpX (108161705), 108161710.
Step 5: New starting compound: (6Z,9Z,12Z,15Z,18Z)-Tetracosapentaenoyl-CoA => (2E,6Z,9Z,12Z,15Z,18Z)-Tetracosahexaenoyl-CoA. (6Z,9Z,12Z,15Z,18Z)-Tetracosapentaenoyl-CoA + Oxygen <=> (2E,6Z,9Z,12Z,15Z,18Z)-Tetracosahexaenoyl-CoA + Hydrogen peroxide (R07950, EC 1.3.3.6). Catalysed by acyl-CoA oxidase: 108154592, 108159574, Acox57D-d, Acox57D-p, Acox3, 108163431, ACOX1.
Step 6: (2E,6Z,9Z,12Z,15Z,18Z)-Tetracosahexaenoyl-CoA => (3R,6Z,9Z,12Z,15Z,18Z)-3-Hydroxytetracosapentaenoyl-CoA. (3R,6Z,9Z,12Z,15Z,18Z)-3-Hydroxytetracosapentaenoyl-CoA <=> (2E,6Z,9Z,12Z,15Z,18Z)-Tetracosahexaenoyl-CoA + H2O (R07951, EC 4.2.1.119). Catalysed by (3R)-3-hydroxyacyl-CoA dehydrogenase / 3a,7a,12a-trihydroxy-5b-cholest-24-enoyl-CoA hydratase / enoyl-CoA hydratase 2: Mfe2.
Step 7: (3R,6Z,9Z,12Z,15Z,18Z)-3-Hydroxytetracosapentaenoyl-CoA => (6Z,9Z,12Z,15Z,18Z)-3-Oxotetracosapentaenoyl-CoA. (3R,6Z,9Z,12Z,15Z,18Z)-3-Hydroxytetracosapentaenoyl-CoA + NAD+ <=> (6Z,9Z,12Z,15Z,18Z)-3-Oxotetracosapentaenoyl-CoA + NADH + H+ (R07952, EC 1.1.1.-). Catalysed by (3R)-3-hydroxyacyl-CoA dehydrogenase / 3a,7a,12a-trihydroxy-5b-cholest-24-enoyl-CoA hydratase / enoyl-CoA hydratase 2: Mfe2.
Step 8: (6Z,9Z,12Z,15Z,18Z)-3-Oxotetracosapentaenoyl-CoA => (4Z,7Z,10Z,13Z,16Z)-Docosapentaenoyl-CoA. (4Z,7Z,10Z,13Z,16Z)-Docosapentaenoyl-CoA + Acetyl-CoA <=> CoA + (6Z,9Z,12Z,15Z,18Z)-3-Oxotetracosapentaenoyl-CoA (R07953, EC 2.3.1.176). Catalysed by sterol carrier protein 2: ScpX, 108161710.

Reaction sequence 5
Step 1: Acetyl-CoA => Malonyl-CoA. ATP + Acetyl-CoA + HCO3- <=> ADP + Orthophosphate + Malonyl-CoA (R00742, EC 6.4.1.2). Catalysed by acetyl-CoA carboxylase / biotin carboxylase 1: ACC (108158186), 117191862.
Step 2: Malonyl-CoA => Malonyl-[acyl-carrier protein]. Malonyl-CoA + Acyl-carrier protein <=> CoA + Malonyl-[acyl-carrier protein] (R01626, EC 2.3.1.39, 2.3.1.85). Catalysed by [acyl-carrier-protein] S-malonyltransferase: beg (108152041); fatty acid synthase, animal type: FASN3, FASN2, FASN1.
Step 3: From the substrate of step 1: Acetyl-CoA => Acetyl-[acyl-carrier protein]. Acetyl-CoA + Acyl-carrier protein <=> CoA + Acetyl-[acyl-carrier protein] (R01624, EC 2.3.1.85). Catalysed by fatty acid synthase, animal type: FASN3, FASN2, FASN1.
Step 4: Acetyl-[acyl-carrier protein] + Malonyl-[acyl-carrier protein] => Acetoacetyl-[acp]. Reaction R04355 (FASN3, FASN2, FASN1, 108155480), as in step 1 of reaction sequence 1.

Further reactions
Hexadecanoic acid => Palmitoyl-CoA. ATP + Hexadecanoic acid + CoA <=> AMP + Palmitoyl-CoA + Diphosphate (R01280, EC 6.2.1.3). Catalysed by long-chain-fatty-acid---CoA ligase: 108151416, 108159985, 117192471; long-chain-fatty-acid---CoA ligase: 108162214, bgm (108162215).
Hexadecanoyl-[acp] => Hexadecanoic acid. Hexadecanoyl-[acp] + H2O <=> Acyl-carrier protein + Hexadecanoic acid (R01706, EC 2.3.1.85). Catalysed by fatty acid synthase, animal type: FASN3, FASN2, FASN1.
Hexadecanoyl-[acp] => 3-Oxostearoyl-[acp]. Hexadecanoyl-[acp] + Malonyl-[acyl-carrier protein] <=> 3-Oxostearoyl-[acp] + Acyl-carrier protein + CO2 (R07762, EC 2.3.1.179, 2.3.1.199). Catalysed by 3-oxoacyl-[acyl-carrier-protein] synthase II: 108155480; elongation of very long chain fatty acids protein 6: Baldspot (108152915).
Palmitoyl-CoA => Hexadecanoic acid. Palmitoyl-CoA + H2O <=> CoA + Hexadecanoic acid (R01274, EC 3.1.2.22). Catalysed by palmitoyl-protein thioesterase: Ppt1 (108162959), Ppt2 (108163970).
Palmitoyl-CoA => 3-Oxostearoyl-CoA. Malonyl-CoA + Palmitoyl-CoA <=> 3-Oxostearoyl-CoA + CoA + CO2 (R07758, EC 2.3.1.199). Catalysed by elongation of very long chain fatty acids protein 6: Baldspot.
3-Oxostearoyl-CoA => 3-Hydroxyoctadecanoyl-CoA. 3-Oxostearoyl-CoA + NADPH + H+ <=> 3-Hydroxyoctadecanoyl-CoA + NADP+ (R07759, EC 1.1.1.330). Catalysed by 17beta-estradiol 17-dehydrogenase / very-long-chain 3-oxoacyl-CoA reductase: spidey (108156022).
3-Hydroxyoctadecanoyl-CoA => (2E)-Octadecenoyl-CoA. 3-Hydroxyoctadecanoyl-CoA <=> (2E)-Octadecenoyl-CoA + H2O (R07760, EC 4.2.1.134). Catalysed by very-long-chain (3R)-3-hydroxyacyl-CoA dehydratase: Hacd1 (108162726), Hacd2 (108163439).
(2E)-Octadecenoyl-CoA => Stearoyl-CoA. (2E)-Octadecenoyl-CoA + NADPH + H+ <=> Stearoyl-CoA + NADP+ (R07761, EC 1.3.1.93). Catalysed by very-long-chain enoyl-CoA reductase: Sc2 (108152677).
Links Stearoyl-CoA and Oleoyl-CoA. Stearoyl-CoA + 2 Ferrocytochrome b5 + Oxygen + 2 H+ <=> Oleoyl-CoA + 2 Ferricytochrome b5 + 2 H2O (R02222, EC 1.14.19.1). Catalysed by stearoyl-CoA desaturase (Delta-9 desaturase): Fad2 (108152124), 108153874, 108155623, 108155624, 108155893, 108155894, 108155895, 108156098, 108157592, 108157821.
L-Palmitoylcarnitine => Palmitoyl-CoA. Palmitoyl-CoA + L-Carnitine <=> CoA + L-Palmitoylcarnitine (R01923, EC 2.3.1.21). Catalysed by carnitine O-palmitoyltransferase 1, liver isoform: 108158135; carnitine O-palmitoyltransferase 2: CPT2 (108152712).
Malonate => Malonyl-CoA. ATP + Malonate + CoA <=> AMP + Diphosphate + Malonyl-CoA (R12300, EC 6.2.1.76, 6.2.1.-). Catalysed by malonyl-CoA/methylmalonyl-CoA synthetase: 108163390, 108163922, Acsf3 (108164940).

Other genes on the map
108154307: elongation of very long chain fatty acids protein F-like [K10249; EC 2.3.1.199]
108165290: elongation of very long chain fatty acids protein 4-like [K10249; EC 2.3.1.199]
108154354: elongation of very long chain fatty acids protein F-like [K10250; EC 2.3.1.199]
108155517: elongation of very long chain fatty acids protein AAEL008004 isoform X1 [K10250; EC 2.3.1.199]
108156264: elongation of very long chain fatty acids protein AAEL008004 [K10250; EC 2.3.1.199]
sit (108157235): elongation of very long chain fatty acids protein AAEL008004 [K10250; EC 2.3.1.199]
Elovl7 (108157463): elongation of very long chain fatty acids protein AAEL008004 isoform X1 [K10250; EC 2.3.1.199]
108165032: estradiol 17-beta-dehydrogenase 8 [K13370; EC 1.1.1.62, 1.1.1.239]

Name of this pathway: Fatty acid metabolism - Drosophila miranda
KEGG pathway dmn01212
Class: Pathway map

Modules complete in this genome
beta-Oxidation, acyl-CoA synthesis (M00086)
Fatty acid elongation in endoplasmic reticulum (M00415)
Fatty acid biosynthesis, initiation (M00082)
Fatty acid biosynthesis, elongation (M00083)
Fatty acid elongation in mitochondria (M00085)
beta-Oxidation (M00087)
beta-Oxidation, peroxisome, VLCFA (M00861)
